Squalene and cholesterol synthesis in Escherichia coli KTE199
Subsystem of AGORA2 Escherichia coli KTE199, a genome-scale metabolic model of Escherichia coli KTE199, version 2.01. It holds 4 reactions and 8 genes.

reaction | equation | compartment | EC | gene rule | PMID
Diphosphomevalonate Decarboxylase, Cytosol | (R)-5-Diphosphomevalonate + ATP → ADP + CO2 + Isopentenyl diphosphate + phosphate | cytosol | - | WP_001550408.1 | -
Isopentenyl-Diphosphate D-Isomerase | Isopentenyl diphosphate ⇌ Dimethylallyl diphosphate | cytosol | 5.3.3.2 | WP_001192799.1 or A159_RS12305 | -
(2E,6E)-farnesyl-diphosphate diphosphate-lyase(alpha-farnesene-forming) | Farnesyl diphosphate ⇌ alpha-Farnesene + Diphosphate | cytosol | - | A159_RS15240 or WP_001551407.1 | -
Mevalonate Kinase (ATP) Cytosol | ATP + (R)-mevalonate → (R)-5-phosphonatomevalonate(3-) + ADP + H+ | cytosol | - | WP_001551858.1 or WP_001550716.1 or A159_RS15140 | -